One subsystem of AGORA2 Cutibacterium acnes HL045PA1, a genome-scale metabolic model of Cutibacterium acnes HL045PA1, version 2.01: 4 reactions and 2 genes.

- Coniferaldehyde + H2O + NADP+ <=> Ferulate + 2 H+ + NADPH in the cytosol. Coniferyl aldehyde:NADP oxidoreductase, encoded by HMPREF9566_RS07965 or WP_002519990.1.
- Coniferaldehyde + H2O + NAD+ <=> Ferulate + 2 H+ + NADH in the cytosol. Coniferyl aldehyde:NAD oxidoreductase, encoded by HMPREF9566_RS07965 or WP_002519990.1.
- H2O + NADP+ + Sinapaldehyde <=> 2 H+ + NADPH + Sinapate in the cytosol. sinapoyl aldehyde:NADP oxidoreductase, encoded by HMPREF9566_RS07965 or WP_002519990.1.
- H2O + NAD+ + Sinapaldehyde <=> 2 H+ + NADH + Sinapate in the cytosol. sinapoyl aldehyde:NAD oxidoreductase, encoded by WP_002519990.1 or HMPREF9566_RS07965.

Subsystem: Phenylpropanoid biosynthesis